One subsystem of Generated by homology with MetaCyc database (JunGeng/Microbiota-D3), a genome-scale metabolic model of Roseburia hominis: 5 reactions and 4 genes.

1. inosine monophosphate cyclohydrolase;IMP cyclohydrolase, EC 3.5.4.10
   IMP + H2O <-> 5-formamido-1-(5-phospho-D-ribosyl)-imidazole-4-carboxamide  (system)
   Genes: WP_014080129.1

2. phosphoribosylaminoimidazolecarboxamide formyltransferase;AICAR transformylase;aminoimidazole carboxamide ribonucleotide formyltransferase, EC 2.1.2.3
   5-amino-1-(5-phospho-D-ribosyl)imidazole-4-carboxamide + FORMYL-THF-GLU-N <-> 5-formamido-1-(5-phospho-D-ribosyl)-imidazole-4-carboxamide + H4PteGlun  (system)
   Genes: WP_014080129.1

3. phosphoribosylaminoimidazole carboxylase, EC 4.1.1.21
   5-amino-1-(5-phospho-D-ribosyl)imidazole-4-carboxylate + 2 H+ <-> 5-amino-1-(5-phospho-beta-D-ribosyl)imidazole + CO2  (system)
   Genes: WP_014079009.1

4. phosphoribosylaminoimidazole-succinocarboxamide synthase;phosphoribosylamidoimidazole-succinocarboxamide synthetase, EC 6.3.2.6
   ATP + L-aspartate + 5-amino-1-(5-phospho-D-ribosyl)imidazole-4-carboxylate -> ADP + 5'-phosphoribosyl-4-(N-succinocarboxamide)-5-aminoimidazole + H+ + phosphate  (system)
   Genes: WP_044024857.1

5. adenylosuccinate lyase;SAICAR lyase;5'-phosphoribosyl-4-(N-succinocarboxamide)-5-aminoimidazole lyase, EC 4.3.2.2
   5'-phosphoribosyl-4-(N-succinocarboxamide)-5-aminoimidazole <-> 5-amino-1-(5-phospho-D-ribosyl)imidazole-4-carboxamide + fumarate  (system)
   Genes: WP_014079205.1

Genes: WP_014080129.1, WP_014079009.1, WP_014079205.1, WP_044024857.1

Subsystem: inosine-5'-phosphate biosynthesis II